Vitamin B12 metabolism in Cutibacterium acnes HL043PA2
Subsystem of AGORA2 Cutibacterium acnes HL043PA2, a genome-scale metabolic model of Cutibacterium acnes HL043PA2, version 2.01. It holds 28 reactions and 29 genes.

reaction | equation | compartment | EC | gene rule | PMID
CBIAT: Cobinamide adenyltransferase | ATP + Cobinamide + H+ <=> Adenosyl cobinamide + triphosphate(5-) | cytosol | 2.5.1.17 | HMPREF9571_RS09755 | -
ADOCBIK: Adenosyl cobinamide kinase | Adenosyl cobinamide + ATP => Adenosyl cobinamide phosphate + ADP + H+ | cytosol | 2.7.1.156 | WP_002519768.1 or HMPREF9571_RS05910 or HMPREF9571_RS05920 | -
ACBIPGT: Adenosyl cobinamide phosphate guanyltransferase | Adenosyl cobinamide phosphate + GTP + H+ => Adenosine-GDP-cobinamide + Diphosphate | cytosol | 2.7.1.156 | 765073.3.391_35.peg | -
ADOCBLS: Adenosylcobalamin 5-phosphate synthase | Adenosine-GDP-cobinamide + N1-(alpha-D-ribosyl)-5,6-dimethylbenzimidazole => Adenosylcobalamin + GMP + H+ | cytosol | 3.1.3.73 | 765073.3.392_37.peg | -
ADOCBIK2: Adenosyl cobinamide kinase (GTP) | Adenosyl cobinamide + GTP => Adenosyl cobinamide phosphate + GDP + H+ | cytosol | 2.7.1.156 | HMPREF9571_RS05910 or HMPREF9571_RS05920 or WP_002519768.1 | -
CPC3MT: precorrin-3B C17-methyltransferase | S-Adenosyl-L-methionine + cobalt-precorrin 3 => S-Adenosyl-L-homocysteine + cobalt-precorrin 4 | cytosol | 2.1.1.131 | 765073.3.372_9.peg | -
P1CM: S adenosyl L methionine precorrin 1 C methyltransferase | S-Adenosyl-L-methionine + Precorrin 1 <=> S-Adenosyl-L-homocysteine + dihydrosirohydrochlorin | cytosol | - | HMPREF9571_RS09745 or HMPREF9571_RS09820 or HMPREF9571_RS10260 | -
UPP3MT3: S adenosyl L methionine uroporphyrinogen III C methyltransferase | S-Adenosyl-L-methionine + Uroporphyrinogen III <=> S-Adenosyl-L-homocysteine + H+ + Precorrin 1 | cytosol | - | HMPREF9571_RS09820 or HMPREF9571_RS09745 or HMPREF9571_RS10260 | -
PC20M: precorrin-2 C20-methyltransferase | S-Adenosyl-L-methionine + dihydrosirohydrochlorin => S-Adenosyl-L-homocysteine + H+ + Precorrin 3 A | cytosol | 2.1.1.130 | 765073.3.370.peg | -
SHCHD2: sirohydrochlorin dehydrogenase (NAD) | dihydrosirohydrochlorin + NAD+ => H+ + NADH + sirohydrochlorin | cytosol | 1.3.1.76, 2.1.1.107 | 765073.3.277_2.peg or 765073.3.373_1_2.peg or 765073.3.373_1_2.peg or 765073.3.389_2.peg | -
SHCHF: sirohydrochlorin ferrochelatase | Fe2+ + sirohydrochlorin => 3 H+ + Siroheme | cytosol | 2.1.1.107, 1.3.1.76, 4.99.1.4 | - | -
CPC6R: precorrin-6A reductase | cobalt-precorrin 6 + H+ + NADPH => cobalt-dihydro-precorrin 6 + NADP+ | cytosol | 1.3.1.54 | 765073.3.390_15.peg | -
CPC6MT: precorrin-6Y C5,15-methyltransferase (decarboxylating) | 2 S-Adenosyl-L-methionine + cobalt-dihydro-precorrin 6 => 2 S-Adenosyl-L-homocysteine + CO2 + cobalt-precorrin 8 + H+ | cytosol | 2.1.1.132 | 765073.3.386_21.peg | -
CPC8MM: precorrin-8X methylmutase | cobalt-precorrin 8 <=> Cobyrinate | cytosol | 5.4.1.2 | 765073.3.380_24.peg | -
CYRDAS: Cob(II)yrinate a,c-diamide synthase (glutamine-hydrolysing) | 2 ATP + Cobyrinate + 2 L-glutamine + H2O => 2 ADP + Cob(II)yrinate a,c diamide + 2 L-glutamate + H+ + Diphosphate | cytosol | 6.3.1.- | 765073.3.388_27.peg | -
CYRDAR: cob(II)yrinic acid a,c-diamide reductase | 2 Cob(II)yrinate a,c diamide + NADH => 2 Cob(I)yrinate a,c diamide + H+ + NAD+ | cytosol | 1.16.8.1 | HMPREF9571_RS04040 | -
CYRDAAT: cob(I)yrinic acid a,c-diamide adenosyltransferase | ATP + Cob(I)yrinate a,c diamide + H+ => Adenosyl cobyrinate diamide + triphosphate(5-) | cytosol | 2.5.1.17 | 765073.3.1330_31.peg or 765073.3.387_31.peg | -
ADCYRS: adenosylcobyric acid synthase (glutamine-hydrolysing) | Adenosyl cobyrinate diamide + 4 ATP + 4 L-glutamine + 4 H2O => adenosyl-cobyric acid + 4 ADP + 4 L-glutamate + 4 H+ + 4 phosphate | cytosol | 6.3.5.10 | 765073.3.369.peg | -
ADCPS2: adenosylcobinamide-phosphate synthase | adenosyl-cobyric acid + D-1-Aminopropan-2-ol O-phosphate + ATP => Adenosyl cobinamide phosphate + ADP + H+ + phosphate | cytosol | 6.3.1.10 | 765073.3.368_33.peg | -
CPPPGO2: Oxygen Independent coproporphyrinogen-III oxidase | 2 S-Adenosyl-L-methionine + Coproporphyrinogen III => 2 CO2 + 2 5-Deoxyadenosine + 2 L-methionine + Protoporphyrinogen IX | cytosol | 1.3.99.22 | - | -
PC17M: precorrin-3B C17-methyltransferase | S-Adenosyl-L-methionine + Precorrin 3B => S-Adenosyl-L-homocysteine + 3 H+ + Precorrin 4 | cytosol | 2.1.1.131 | 765073.3.372_9.peg | -
PC11M: precorrin-4 C11-methyltransferase | S-Adenosyl-L-methionine + Precorrin 4 => S-Adenosyl-L-homocysteine + H+ + Precorrin 5 | cytosol | 2.1.1.133 | 765073.3.371.peg | -
R05219: Precorrin 5 <=> Precorrin 6X | S-Adenosyl-L-methionine + H2O + Precorrin 5 => Acetate + S-Adenosyl-L-homocysteine + H+ + Precorrin 6A | cytosol | 2.1.1.152 | 765073.3.2470.peg | -
PC6AR: precorrin-6A reductase | H+ + NADPH + Precorrin 6A => NADP+ + Precorrin 6B | cytosol | 1.3.1.54 | 765073.3.390_15.peg | -
PC8XM: precorrin-8X methylmutase | H+ + Precorrin 8 => Hydrogenobyrinate | cytosol | 5.4.1.2 | 765073.3.380_24.peg | -
R05224: Hydrogenobyrinate  <=> Hydrogenobyrinate a,c diamide | 2 ATP + 2 L-glutamine + H2O + Hydrogenobyrinate => 2 ADP + 2 L-glutamate + H+ + Hydrogenobyrinate a,c diamide + Diphosphate | cytosol | 6.3.5.9, 6.3.5.11 | 765073.3.388_27.peg | -
COCHL: cobaltochelatase | ATP + Co2+ + H2O + Hydrogenobyrinate a,c diamide => ADP + Cob(II)yrinate a,c diamide + 3 H+ + phosphate | cytosol | 6.6.1.2 | 765073.3.1084_48_47.peg or 765073.3.1084_48_47.peg or 765073.3.1085_48.peg or 765073.3.1777_48_47.peg or 765073.3.1777_48_47.peg or 765073.3.1778_48_47.peg or 765073.3.1778_48_47.peg | -
RZ5PP: alpha-ribazole 5-phosphate phosphatase | N1-(5-Phospho-alpha-D-ribosyl)-5,6-dimethylbenzimidazole + H2O => phosphate + N1-(alpha-D-ribosyl)-5,6-dimethylbenzimidazole | cytosol | 3.1.3.- | - | -